Pathway: Fatty acid metabolism - Streptomyces cyaneofuscatus
KEGG pathway scye01212
Organism: Streptomyces cyaneofuscatus (Prokaryotes > Bacteria > Actinomycetota > Streptomyces)
Genes are placed on KEGG's reference pathway by orthology. The organism may not use every step.
Class: Pathway map

[beta-Oxidation (module M00087, complete in this genome)]
1) Palmitoyl-CoA => trans-Hexadec-2-enoyl-CoA. Palmitoyl-CoA + FAD <=> trans-Hexadec-2-enoyl-CoA + FADH2 (R01279, EC 1.3.3.6, 1.3.8.7, 1.3.8.8). Catalysed by acyl-CoA oxidase: R2B67_32965, R2B67_34215; acyl-CoA dehydrogenase: R2B67_06490, R2B67_30200, R2B67_33205; long-chain-acyl-CoA dehydrogenase: R2B67_03475, R2B67_24105.
2) trans-Hexadec-2-enoyl-CoA <=> (S)-3-Hydroxyhexadecanoyl-CoA. (S)-3-Hydroxyhexadecanoyl-CoA <=> trans-Hexadec-2-enoyl-CoA + H2O (R04738, EC 4.2.1.17). Catalysed by enoyl-CoA hydratase: R2B67_04725, R2B67_09275; 3-hydroxyacyl-CoA dehydrogenase / enoyl-CoA hydratase / 3-hydroxybutyryl-CoA epimerase: R2B67_03465.
3) (S)-3-Hydroxyhexadecanoyl-CoA <=> 3-Oxopalmitoyl-CoA. (S)-3-Hydroxyhexadecanoyl-CoA + NAD+ <=> 3-Oxopalmitoyl-CoA + NADH + H+ (R04737, EC 1.1.1.35). Catalysed by 3-hydroxyacyl-CoA dehydrogenase / enoyl-CoA hydratase / 3-hydroxybutyryl-CoA epimerase: R2B67_03465.
4) 3-Oxopalmitoyl-CoA <=> Tetradecanoyl-CoA + Acetyl-CoA. Tetradecanoyl-CoA + Acetyl-CoA <=> CoA + 3-Oxopalmitoyl-CoA (R03991, EC 2.3.1.16). Catalysed by acetyl-CoA acyltransferase: R2B67_06075.
5) Tetradecanoyl-CoA => trans-Tetradec-2-enoyl-CoA. Tetradecanoyl-CoA + FAD <=> trans-Tetradec-2-enoyl-CoA + FADH2 (R03990, EC 1.3.3.6, 1.3.8.7, 1.3.8.8). Catalysed by acyl-CoA oxidase: R2B67_32965, R2B67_34215; acyl-CoA dehydrogenase: R2B67_06490, R2B67_30200, R2B67_33205; long-chain-acyl-CoA dehydrogenase: R2B67_03475, R2B67_24105.
6) trans-Tetradec-2-enoyl-CoA <=> (S)-3-Hydroxytetradecanoyl-CoA. (S)-3-Hydroxytetradecanoyl-CoA <=> trans-Tetradec-2-enoyl-CoA + H2O (R04740, EC 4.2.1.17). Catalysed by enoyl-CoA hydratase: R2B67_04725, R2B67_09275; 3-hydroxyacyl-CoA dehydrogenase / enoyl-CoA hydratase / 3-hydroxybutyryl-CoA epimerase: R2B67_03465.
7) (S)-3-Hydroxytetradecanoyl-CoA <=> 3-Oxotetradecanoyl-CoA. (S)-3-Hydroxytetradecanoyl-CoA + NAD+ <=> 3-Oxotetradecanoyl-CoA + NADH (R04739, EC 1.1.1.35). Catalysed by 3-hydroxyacyl-CoA dehydrogenase / enoyl-CoA hydratase / 3-hydroxybutyryl-CoA epimerase: R2B67_03465.
8) 3-Oxotetradecanoyl-CoA <=> Lauroyl-CoA + Acetyl-CoA. Lauroyl-CoA + Acetyl-CoA <=> CoA + 3-Oxotetradecanoyl-CoA (R03858, EC 2.3.1.16). Catalysed by acetyl-CoA acyltransferase: R2B67_06075.
9) Lauroyl-CoA => 2-trans-Dodecenoyl-CoA. Lauroyl-CoA + FAD <=> 2-trans-Dodecenoyl-CoA + FADH2 (R03857, EC 1.3.3.6, 1.3.8.7, 1.3.8.8). Catalysed by acyl-CoA oxidase: R2B67_32965, R2B67_34215; acyl-CoA dehydrogenase: R2B67_06490, R2B67_30200, R2B67_33205; long-chain-acyl-CoA dehydrogenase: R2B67_03475, R2B67_24105.
10) 2-trans-Dodecenoyl-CoA <=> (S)-3-Hydroxydodecanoyl-CoA. (S)-3-Hydroxydodecanoyl-CoA <=> 2-trans-Dodecenoyl-CoA + H2O (R04170, EC 4.2.1.17). Catalysed by enoyl-CoA hydratase: R2B67_04725, R2B67_09275; 3-hydroxyacyl-CoA dehydrogenase / enoyl-CoA hydratase / 3-hydroxybutyryl-CoA epimerase: R2B67_03465.
11) (S)-3-Hydroxydodecanoyl-CoA <=> 3-Oxododecanoyl-CoA. (S)-3-Hydroxydodecanoyl-CoA + NAD+ <=> 3-Oxododecanoyl-CoA + NADH + H+ (R04741, EC 1.1.1.35). Catalysed by 3-hydroxyacyl-CoA dehydrogenase / enoyl-CoA hydratase / 3-hydroxybutyryl-CoA epimerase: R2B67_03465.
12) 3-Oxododecanoyl-CoA <=> Decanoyl-CoA + Acetyl-CoA. Decanoyl-CoA + Acetyl-CoA <=> CoA + 3-Oxododecanoyl-CoA (R04742, EC 2.3.1.16). Catalysed by acetyl-CoA acyltransferase: R2B67_06075.
13) Decanoyl-CoA => trans-Dec-2-enoyl-CoA. Decanoyl-CoA + FAD <=> trans-Dec-2-enoyl-CoA + FADH2 (R04754, EC 1.3.3.6, 1.3.8.7, 1.3.8.8). Catalysed by acyl-CoA oxidase: R2B67_32965, R2B67_34215; acyl-CoA dehydrogenase: R2B67_06490, R2B67_30200, R2B67_33205; long-chain-acyl-CoA dehydrogenase: R2B67_03475, R2B67_24105.
14) trans-Dec-2-enoyl-CoA <=> (S)-Hydroxydecanoyl-CoA. (S)-Hydroxydecanoyl-CoA <=> trans-Dec-2-enoyl-CoA + H2O (R04744, EC 4.2.1.17). Catalysed by enoyl-CoA hydratase: R2B67_04725, R2B67_09275; 3-hydroxyacyl-CoA dehydrogenase / enoyl-CoA hydratase / 3-hydroxybutyryl-CoA epimerase: R2B67_03465.
15) (S)-Hydroxydecanoyl-CoA <=> 3-Oxodecanoyl-CoA. Reaction R04743. No gene is listed for this step.
16) 3-Oxodecanoyl-CoA <=> Octanoyl-CoA + Acetyl-CoA. Octanoyl-CoA + Acetyl-CoA <=> CoA + 3-Oxodecanoyl-CoA (R03778, EC 2.3.1.16). Catalysed by acetyl-CoA acyltransferase: R2B67_06075.
17) Octanoyl-CoA => trans-Oct-2-enoyl-CoA. Octanoyl-CoA + FAD <=> trans-Oct-2-enoyl-CoA + FADH2 (R03777, EC 1.3.3.6, 1.3.8.7, 1.3.8.8). Catalysed by acyl-CoA oxidase: R2B67_32965, R2B67_34215; acyl-CoA dehydrogenase: R2B67_06490, R2B67_30200, R2B67_33205; long-chain-acyl-CoA dehydrogenase: R2B67_03475, R2B67_24105.
18) trans-Oct-2-enoyl-CoA <=> (S)-3-Hydroxyoctanoyl-CoA. (S)-3-Hydroxyoctanoyl-CoA <=> trans-Oct-2-enoyl-CoA + H2O (R04746, EC 4.2.1.17). Catalysed by enoyl-CoA hydratase: R2B67_04725, R2B67_09275; 3-hydroxyacyl-CoA dehydrogenase / enoyl-CoA hydratase / 3-hydroxybutyryl-CoA epimerase: R2B67_03465.
19) (S)-3-Hydroxyoctanoyl-CoA <=> 3-Oxooctanoyl-CoA. (S)-3-Hydroxyoctanoyl-CoA + NAD+ <=> 3-Oxooctanoyl-CoA + NADH + H+ (R04745, EC 1.1.1.35). Catalysed by 3-hydroxyacyl-CoA dehydrogenase / enoyl-CoA hydratase / 3-hydroxybutyryl-CoA epimerase: R2B67_03465.
20) 3-Oxooctanoyl-CoA <=> Hexanoyl-CoA + Acetyl-CoA. Hexanoyl-CoA + Acetyl-CoA <=> CoA + 3-Oxooctanoyl-CoA (R04747, EC 2.3.1.16). Catalysed by acetyl-CoA acyltransferase: R2B67_06075.
21) Hexanoyl-CoA => trans-Hex-2-enoyl-CoA. Hexanoyl-CoA + FAD <=> trans-Hex-2-enoyl-CoA + FADH2 (R04751, EC 1.3.3.6, 1.3.8.7, 1.3.8.8). Catalysed by acyl-CoA oxidase: R2B67_32965, R2B67_34215; acyl-CoA dehydrogenase: R2B67_06490, R2B67_30200, R2B67_33205; long-chain-acyl-CoA dehydrogenase: R2B67_03475, R2B67_24105.
22) trans-Hex-2-enoyl-CoA <=> (S)-Hydroxyhexanoyl-CoA. (S)-Hydroxyhexanoyl-CoA <=> trans-Hex-2-enoyl-CoA + H2O (R04749, EC 4.2.1.17). Catalysed by enoyl-CoA hydratase: R2B67_04725, R2B67_09275; 3-hydroxyacyl-CoA dehydrogenase / enoyl-CoA hydratase / 3-hydroxybutyryl-CoA epimerase: R2B67_03465.
23) (S)-Hydroxyhexanoyl-CoA <=> 3-Oxohexanoyl-CoA. (S)-Hydroxyhexanoyl-CoA + NAD+ <=> 3-Oxohexanoyl-CoA + NADH + H+ (R04748, EC 1.1.1.35). Catalysed by 3-hydroxyacyl-CoA dehydrogenase / enoyl-CoA hydratase / 3-hydroxybutyryl-CoA epimerase: R2B67_03465.
24) 3-Oxohexanoyl-CoA <=> Butanoyl-CoA + Acetyl-CoA. Acetyl-CoA + Butanoyl-CoA <=> CoA + 3-Oxohexanoyl-CoA (R01177, EC 2.3.1.16, 2.3.1.9). Catalysed by acetyl-CoA C-acetyltransferase: R2B67_03470, R2B67_05485, R2B67_09635, R2B67_20845, R2B67_22275, R2B67_26825, R2B67_28465, R2B67_35175; acetyl-CoA acyltransferase: R2B67_06075.
25) Butanoyl-CoA <=> Crotonoyl-CoA. Butanoyl-CoA + FAD <=> FADH2 + Crotonoyl-CoA (R01175, EC 1.3.3.6, 1.3.8.7). Catalysed by acyl-CoA oxidase: R2B67_32965, R2B67_34215; acyl-CoA dehydrogenase: R2B67_06490, R2B67_30200, R2B67_33205.
26) Crotonoyl-CoA <=> (S)-3-Hydroxybutanoyl-CoA. (S)-3-Hydroxybutanoyl-CoA <=> Crotonoyl-CoA + H2O (R03026, EC 4.2.1.17). Catalysed by enoyl-CoA hydratase: R2B67_04725, R2B67_09275; 3-hydroxyacyl-CoA dehydrogenase / enoyl-CoA hydratase / 3-hydroxybutyryl-CoA epimerase: R2B67_03465.
27) (S)-3-Hydroxybutanoyl-CoA <=> Acetoacetyl-CoA. (S)-3-Hydroxybutanoyl-CoA + NAD+ <=> Acetoacetyl-CoA + NADH + H+ (R01975, EC 1.1.1.35). Catalysed by 3-hydroxyacyl-CoA dehydrogenase / enoyl-CoA hydratase / 3-hydroxybutyryl-CoA epimerase: R2B67_03465.
28) Acetoacetyl-CoA <=> Acetyl-CoA. 2 Acetyl-CoA <=> CoA + Acetoacetyl-CoA (R00238, EC 2.3.1.16, 2.3.1.9). Catalysed by acetyl-CoA C-acetyltransferase: R2B67_03470, R2B67_05485, R2B67_09635, R2B67_20845, R2B67_22275, R2B67_26825, R2B67_28465, R2B67_35175; acetyl-CoA acyltransferase: R2B67_06075.

[Fatty acid biosynthesis, initiation (module M00082, partly present)]
1) Acetyl-CoA => Malonyl-CoA. ATP + Acetyl-CoA + HCO3- <=> ADP + Orthophosphate + Malonyl-CoA (R00742, EC 6.4.1.2). Catalysed by acetyl-CoA/propionyl-CoA/long-chain acyl-CoA carboxylase, biotin carboxylase, biotin carboxyl carrier protein: R2B67_12365.
2) Malonyl-CoA => Malonyl-[acyl-carrier protein]. Malonyl-CoA + Acyl-carrier protein <=> CoA + Malonyl-[acyl-carrier protein] (R01626, EC 2.3.1.39). Catalysed by [acyl-carrier-protein] S-malonyltransferase: R2B67_26535.
3) From the substrate of step 1: Acetyl-CoA => Acetyl-[acyl-carrier protein]. Reaction R01624. No gene is listed for this step.
4) Acetyl-[acyl-carrier protein] + Malonyl-[acyl-carrier protein] => Acetoacetyl-[acp]. Acetyl-[acyl-carrier protein] + Malonyl-[acyl-carrier protein] <=> Acetoacetyl-[acp] + CO2 + Acyl-carrier protein (R04355, EC 2.3.1.179). Catalysed by 3-oxoacyl-[acyl-carrier-protein] synthase II: R2B67_05315, fabF (R2B67_26520), R2B67_34210.
* Alternative to steps 3-4: Acetyl-CoA + Malonyl-[acyl-carrier protein] => Acetoacetyl-[acp]. Acetyl-CoA + Malonyl-[acyl-carrier protein] <=> Acetoacetyl-[acp] + CoA + CO2 (R10707, EC 2.3.1.180). Catalysed by 3-oxoacyl-[acyl-carrier-protein] synthase III: R2B67_04135, R2B67_19995, R2B67_26530, R2B67_34205.

[Further reactions]
* Acetoacetyl-[acp] => (3R)-3-Hydroxybutanoyl-[acyl-carrier protein]. (3R)-3-Hydroxybutanoyl-[acyl-carrier protein] + NADP+ <=> Acetoacetyl-[acp] + NADPH + H+ (R04533, EC 1.1.1.100). Catalysed by 3-oxoacyl-[acyl-carrier protein] reductase: R2B67_02005, R2B67_05000, R2B67_07595, R2B67_15110, R2B67_20840, R2B67_28455, R2B67_29330, fabG (R2B67_29420), fabG (R2B67_31945).
* Butyryl-[acp] + Malonyl-[acyl-carrier protein] => 3-Oxohexanoyl-[acp]. Butyryl-[acp] + Malonyl-[acyl-carrier protein] <=> 3-Oxohexanoyl-[acp] + CO2 + Acyl-carrier protein (R04952, EC 2.3.1.179). Catalysed by 3-oxoacyl-[acyl-carrier-protein] synthase II: R2B67_05315, fabF, R2B67_34210.
* 3-Oxohexanoyl-[acp] => (3R)-3-Hydroxyhexanoyl-[acyl-carrier protein]. (3R)-3-Hydroxyhexanoyl-[acyl-carrier protein] + NADP+ <=> 3-Oxohexanoyl-[acp] + NADPH + H+ (R04953, EC 1.1.1.100). Catalysed by 3-oxoacyl-[acyl-carrier protein] reductase: R2B67_02005, R2B67_05000, R2B67_07595, R2B67_15110, R2B67_20840, R2B67_28455, R2B67_29330, fabG.
* Hexanoyl-[acp] + Malonyl-[acyl-carrier protein] => 3-Oxooctanoyl-[acp]. Hexanoyl-[acp] + Malonyl-[acyl-carrier protein] <=> 3-Oxooctanoyl-[acp] + CO2 + Acyl-carrier protein (R04957, EC 2.3.1.179). Catalysed by 3-oxoacyl-[acyl-carrier-protein] synthase II: R2B67_05315, fabF, R2B67_34210.
* 3-Oxooctanoyl-[acp] => (3R)-3-Hydroxyoctanoyl-[acyl-carrier protein]. (3R)-3-Hydroxyoctanoyl-[acyl-carrier protein] + NADP+ <=> 3-Oxooctanoyl-[acp] + NADPH + H+ (R04536, EC 1.1.1.100). Catalysed by 3-oxoacyl-[acyl-carrier protein] reductase: R2B67_02005, R2B67_05000, R2B67_07595, R2B67_15110, R2B67_20840, R2B67_28455, R2B67_29330, fabG.
* Octanoyl-[acp] + Malonyl-[acyl-carrier protein] => 3-Oxodecanoyl-[acp]. Octanoyl-[acp] + Malonyl-[acyl-carrier protein] <=> 3-Oxodecanoyl-[acp] + CO2 + Acyl-carrier protein (R04960, EC 2.3.1.179). Catalysed by 3-oxoacyl-[acyl-carrier-protein] synthase II: R2B67_05315, fabF, R2B67_34210.
* 3-Oxodecanoyl-[acp] => (3R)-3-Hydroxydecanoyl-[acyl-carrier protein]. (3R)-3-Hydroxydecanoyl-[acyl-carrier protein] + NADP+ <=> 3-Oxodecanoyl-[acp] + NADPH (R04534, EC 1.1.1.100). Catalysed by 3-oxoacyl-[acyl-carrier protein] reductase: R2B67_02005, R2B67_05000, R2B67_07595, R2B67_15110, R2B67_20840, R2B67_28455, R2B67_29330, fabG.
* Decanoyl-[acp] + Malonyl-[acyl-carrier protein] => 3-Oxododecanoyl-[acp]. Decanoyl-[acp] + Malonyl-[acyl-carrier protein] <=> 3-Oxododecanoyl-[acp] + CO2 + Acyl-carrier protein (R04963, EC 2.3.1.179). Catalysed by 3-oxoacyl-[acyl-carrier-protein] synthase II: R2B67_05315, fabF, R2B67_34210.
* 3-Oxododecanoyl-[acp] => (3R)-3-Hydroxydodecanoyl-[acyl-carrier protein]. (3R)-3-Hydroxydodecanoyl-[acyl-carrier protein] + NADP+ <=> 3-Oxododecanoyl-[acp] + NADPH + H+ (R04964, EC 1.1.1.100). Catalysed by 3-oxoacyl-[acyl-carrier protein] reductase: R2B67_02005, R2B67_05000, R2B67_07595, R2B67_15110, R2B67_20840, R2B67_28455, R2B67_29330, fabG.
* Dodecanoyl-[acyl-carrier protein] + Malonyl-[acyl-carrier protein] => 3-Oxotetradecanoyl-[acp]. Dodecanoyl-[acyl-carrier protein] + Malonyl-[acyl-carrier protein] <=> 3-Oxotetradecanoyl-[acp] + CO2 + Acyl-carrier protein (R04726, EC 2.3.1.179). Catalysed by 3-oxoacyl-[acyl-carrier-protein] synthase II: R2B67_05315, fabF, R2B67_34210.
* 3-Oxotetradecanoyl-[acp] => (3R)-3-Hydroxytetradecanoyl-[acyl-carrier protein]. (3R)-3-Hydroxytetradecanoyl-[acyl-carrier protein] + NADP+ <=> 3-Oxotetradecanoyl-[acp] + NADPH + H+ (R04566, EC 1.1.1.100). Catalysed by 3-oxoacyl-[acyl-carrier protein] reductase: R2B67_02005, R2B67_05000, R2B67_07595, R2B67_15110, R2B67_20840, R2B67_28455, R2B67_29330, fabG.
* Tetradecanoyl-[acp] + Malonyl-[acyl-carrier protein] => 3-Oxohexadecanoyl-[acp]. Tetradecanoyl-[acp] + Malonyl-[acyl-carrier protein] <=> 3-Oxohexadecanoyl-[acp] + CO2 + Acyl-carrier protein (R04968, EC 2.3.1.179). Catalysed by 3-oxoacyl-[acyl-carrier-protein] synthase II: R2B67_05315, fabF, R2B67_34210.
* 3-Oxohexadecanoyl-[acp] => (3R)-3-Hydroxypalmitoyl-[acyl-carrier protein]. (3R)-3-Hydroxypalmitoyl-[acyl-carrier protein] + NADP+ <=> 3-Oxohexadecanoyl-[acp] + NADPH + H+ (R04543, EC 1.1.1.100). Catalysed by 3-oxoacyl-[acyl-carrier protein] reductase: R2B67_02005, R2B67_05000, R2B67_07595, R2B67_15110, R2B67_20840, R2B67_28455, R2B67_29330, fabG.
* (6Z,9Z,12Z,15Z,18Z,21Z)-Tetracosahexaenoyl-CoA => (2E,6Z,9Z,12Z,15Z,18Z,21Z)-Tetracosaheptaenoyl-CoA. (6Z,9Z,12Z,15Z,18Z,21Z)-Tetracosahexaenoyl-CoA + Oxygen <=> (2E,6Z,9Z,12Z,15Z,18Z,21Z)-Tetracosaheptaenoyl-CoA + Hydrogen peroxide (R07934, EC 1.3.3.6). Catalysed by acyl-CoA oxidase: R2B67_32965, R2B67_34215.
* (6Z,9Z,12Z,15Z,18Z)-Tetracosapentaenoyl-CoA => (2E,6Z,9Z,12Z,15Z,18Z)-Tetracosahexaenoyl-CoA. (6Z,9Z,12Z,15Z,18Z)-Tetracosapentaenoyl-CoA + Oxygen <=> (2E,6Z,9Z,12Z,15Z,18Z)-Tetracosahexaenoyl-CoA + Hydrogen peroxide (R07950, EC 1.3.3.6). Catalysed by acyl-CoA oxidase: R2B67_32965, R2B67_34215.
* Hexadecanoic acid => Palmitoyl-CoA. ATP + Hexadecanoic acid + CoA <=> AMP + Palmitoyl-CoA + Diphosphate (R01280, EC 6.2.1.3). Catalysed by long-chain-fatty-acid---CoA ligase: R2B67_04165, R2B67_20850, R2B67_25515, R2B67_27865, R2B67_30185, R2B67_35100.
* Hexadecanoyl-[acp] => 3-Oxostearoyl-[acp]. Hexadecanoyl-[acp] + Malonyl-[acyl-carrier protein] <=> 3-Oxostearoyl-[acp] + Acyl-carrier protein + CO2 (R07762, EC 2.3.1.179). Catalysed by 3-oxoacyl-[acyl-carrier-protein] synthase II: R2B67_05315, fabF, R2B67_34210.
* 3-Oxostearoyl-[acp] => (3R)-3-Hydroxyoctadecanoyl-[acyl-carrier protein]. 3-Oxostearoyl-[acp] + NADPH + H+ <=> (3R)-3-Hydroxyoctadecanoyl-[acyl-carrier protein] + NADP+ (R07763, EC 1.1.1.100). Catalysed by 3-oxoacyl-[acyl-carrier protein] reductase: R2B67_02005, R2B67_05000, R2B67_07595, R2B67_15110, R2B67_20840, R2B67_28455, R2B67_29330, fabG.
* Links Octadecanoyl-[acyl-carrier protein] and Oleoyl-[acyl-carrier protein]. Octadecanoyl-[acyl-carrier protein] + 2 Reduced ferredoxin + Oxygen + 2 H+ <=> Oleoyl-[acyl-carrier protein] + 2 Oxidized ferredoxin + 2 H2O (R03370, EC 1.14.19.2). Catalysed by acyl-[acyl-carrier protein] desaturase: R2B67_03520.
* Links Stearoyl-CoA and Oleoyl-CoA. Stearoyl-CoA + 2 Ferrocytochrome b5 + Oxygen + 2 H+ <=> Oleoyl-CoA + 2 Ferricytochrome b5 + 2 H2O (R02222, EC 1.14.19.1). Catalysed by stearoyl-CoA desaturase (Delta-9 desaturase): R2B67_21940.
* Links Stearoyl-CoA and Oleoyl-CoA. Stearoyl-CoA + NADPH + H+ + Oxygen <=> Oleoyl-CoA + NADP+ + 2 H2O (R12048, EC 1.14.19.-). Catalysed by NADPH-dependent stearoyl-CoA 9-desaturase: R2B67_01900; stearoyl-CoA 9-desaturase NADPH oxidoreductase: R2B67_01895.

[Modules complete in this genome]
* beta-Oxidation, acyl-CoA synthesis (M00086)
* beta-Oxidation (M00087)
